One subsystem of iCBI665 (TrinhLab/ctherm-gem), a genome-scale metabolic model of an organism or community that the file does not name: 5 reactions and 5 genes.
The model file names no subsystems; reactions are grouped by the subsystem or pathway that their identifiers have in BiGG, VMH, KEGG or MetaCyc, so a group may be only a fragment of its pathway.

reaction | equation | compartment | EC | gene rule | PMID
O phospho L serine phosphohydrolase | H2O + phosphoserine => Phosphate + L Serine | cytosol_0 | 3.1.3.3 | Unknown | -
L Serine glyoxylate aminotransferase | Glyoxalate + L Serine => Glycine + Hydroxypyruvate | cytosol_0 | 2.6.1.45 | CLO1313_RS09935_CDS_1 | -
ATP R glycerate 3 phosphotransferase | ATP + Glycerate => 3 Phosphoglycerate + ADP + H plus | cytosol_0 | 2.7.1.31 | CLO1313_RS11965_CDS_1 | -
3 Phospho D glycerate NAD plus 2 oxidoreductase | 3 Phosphoglycerate + NAD => 3 Phosphonooxypyruvate + H plus + NADH | cytosol_0 | 1.1.1.95 | CLO1313_RS02985_CDS_1 | -
3 Phosphoserine 2 oxoglutarate aminotransferase | 2 Oxoglutarate + phosphoserine <=> 3 Phosphonooxypyruvate + L Glutamate | cytosol_0 | 2.6.1.52 | CLO1313_RS09770_CDS_1 | -

Genes: Unknown, CLO1313_RS09935_CDS_1, CLO1313_RS02985_CDS_1, CLO1313_RS11965_CDS_1, CLO1313_RS09770_CDS_1

Subsystem: Glycine, serine and threonine metabolism